L-valine degradation I in Ectocarpus
Subsystem of fwgem Ectocarpus sp6 SP, a genome-scale metabolic model of Ectocarpus. It holds 5 reactions and 14 genes.

1. 3-hydroxy-2-methylpropanoyl-CoA hydrolase (3-HYDROXYISOBUTYRYL-COA-HYDROLASE-RXN)
   (S)-3-hydroxy-isobutanoyl-CoA + H2O → (S)-3-hydroxy-isobutanoate + H+ + CoA  (cytosol)
   Genes: (Ecto_sp6_S_contig85_17662_1) or (Ecto_sp6_S_contig17_4875_1)

2. 3-HYDROXYISOBUTYRATE-DEHYDROGENASE-RXN
   (S)-3-hydroxy-isobutanoate + NAD+ → H+ + NADH + (S)-methylmalonate-semialdehyde  (cytosol)
   Genes: (Ecto_sp6_S_contig81_17392_1) or (Ecto_sp6_S_contig1_229_1) or (Ecto_sp6_S_contig21_6634_1) or (Ecto_sp6_S_contig28_8466_1)

3. RXN-11213
   H2O + (S)-methylmalonate-semialdehyde + CoA + NAD+ → hydrogencarbonate + NADH + H+ + propanoyl-CoA  (cytosol)
   Genes: (Ecto_sp6_S_contig34_10106_1) or (Ecto_sp6_S_contig119_1922_1) or (Ecto_sp6_S_contig74_16497_1)

4. L-Valine:2-oxoglutarate aminotransferase (BRANCHED-CHAINAMINOTRANSFERVAL-RXN)
   L-valine + 2-oxoglutarate ⇌ L-glutamate + 3-methyl-2-oxobutanoate  (cytosol)
   Genes: (Ecto_sp6_S_contig20_6207_1) or (Ecto_sp6_S_contig20_6203_1) or (Ecto_sp6_S_contig20_6206_1) or (Ecto_sp6_S_contig2_6024_1) or (Ecto_sp6_S_contig20_6206_1 and Ecto_sp6_S_contig20_6203_1)

5. isobutyryl-CoA dehydrogenase (MEPROPCOA-FAD-RXN)
   isobutanoyl-CoA + an oxidized electron-transfer flavoprotein + H+ → methylacrylyl-CoA + a reduced electron-transfer flavoprotein  (cytosol)
   Genes: Ecto_sp6_S_contig21_6574_1